metaCycRxns (SysBioChalmers/RAVEN): melatonin degradation I
Organism: an organism or community that the file does not name
5 reactions.

1. melatonin O-demethylase, EC 1.14.14.1
   Melatonin + O2 + Red-NADPH-Hemoprotein-Reductases → Formaldehyde + N-Acetylserotonin + Flavin + H2O
   Evidence: PMID 10964418

2. N-acetylserotonin UDP-glucuronosyltransferase, EC 2.4.1.17
   N-Acetylserotonin + UDPglucuronate → N-acetyl-5-hydroxytryptamine glucuronide + H+ + UDP

3. N-acetylserotonin sulfotransferase, EC 2.8.2.1
   N-Acetylserotonin + 3-phosphoadenylylsulfate → Adenosine 3-5-bisphosphate + N-acetyl-5-hydroxytryptamine sulfate + H+

4. melatonin 6-hydroxylase, EC 1.14.14.1
   Melatonin + O2 + Red-NADPH-Hemoprotein-Reductases → 6-Hydroxymelatonin + Flavin + H2O

5. 6-hydroxymelatonin sulfotransferase, EC 2.8.2.1
   6-Hydroxymelatonin + 3-phosphoadenylylsulfate → Adenosine 3-5-bisphosphate + 6-hydroxymelatonin sulfate ester + H+